indole-3-acetate biosynthesis VI (bacteria) in Faecalibacterium taiwanense
Subsystem of faecalibacterium_taiwanense (brovolia/bacmodel), a genome-scale metabolic model of Faecalibacterium taiwanense. It holds 9 reactions and 3 genes.

1. L-Aspartate:2-oxoglutarate aminotransferase, EC 2.6.1.1, 2.6.1.57, 2.6.1.27
   2-Oxoglutarate + L-Aspartate <=> L-Glutamate + Oxaloacetate  (cytosol)
   Genes: scaffold1_size448814_217 or scaffold3_size318724_99 or scaffold4_size319973_3

2. L-Tryptophan:2-oxoglutarate aminotransferase, EC 2.6.1.1, 2.6.1.57, 2.6.1.27
   2-Oxoglutarate + L-Tryptophan <=> L-Glutamate + Indolepyruvate  (cytosol)
   Genes: scaffold1_size448814_217 or scaffold3_size318724_99 or scaffold4_size319973_3

3. L-Phenylalanine:2-oxoglutarate aminotransferase, EC 2.6.1.1, 2.6.1.57, 2.6.1.27
   2-Oxoglutarate + L-Phenylalanine <=> L-Glutamate + Phenylpyruvate  (cytosol)
   Genes: scaffold1_size448814_217 or scaffold3_size318724_99 or scaffold4_size319973_3

4. L-Tyrosine:2-oxoglutarate aminotransferase, EC 2.6.1.1, 2.6.1.57, 2.6.1.27
   2-Oxoglutarate + L-Tyrosine <=> L-Glutamate + p-hydroxyphenylpyruvate  (cytosol)
   Genes: scaffold1_size448814_217 or scaffold3_size318724_99 or scaffold4_size319973_3

5. L-Cysteine:2-oxoglutarate aminotransferase, EC 2.6.1.1, 2.6.1.57, 2.6.1.27
   2-Oxoglutarate + L-Cysteine <=> L-Glutamate + Mercaptopyruvate  (cytosol)
   Genes: scaffold1_size448814_217 or scaffold3_size318724_99 or scaffold4_size319973_3

6. L-Cysteate:2-oxoglutarate aminotransferase, EC 2.6.1.1, 2.6.1.57, 2.6.1.27
   2-Oxoglutarate + L-Cysteate <=> L-Glutamate + 3-Sulfopyruvate  (cytosol)
   Genes: scaffold1_size448814_217 or scaffold3_size318724_99 or scaffold4_size319973_3

7. 3-Sulfino-L-alanine:2-oxoglutarate aminotransferase, EC 2.6.1.1, 2.6.1.57, 2.6.1.27
   2-Oxoglutarate + 3-Sulfinoalanine <=> L-Glutamate + 3-Sulfinopyruvate  (cytosol)
   Genes: scaffold1_size448814_217 or scaffold3_size318724_99 or scaffold4_size319973_3

8. 5-Hydroxy-L-tryptophan:2-oxoglutarate aminotransferase, EC 2.6.1.1, 2.6.1.57, 2.6.1.27
   2-Oxoglutarate + 5-Hydroxy-L-tryptophan <=> L-Glutamate + 5-Hydroxyindolepyruvate  (cytosol)
   Genes: scaffold1_size448814_217 or scaffold3_size318724_99 or scaffold4_size319973_3

9. L-erythro-4-Hydroxyglutamate:2-oxoglutarate aminotransferase, EC 2.6.1.1, 2.6.1.57, 2.6.1.27
   2-Oxoglutarate + (2S,4R)-2-amino-4-hydroxypentanedioate <=> L-Glutamate + (2R)-2-hydroxy-4-oxopentanedioate  (cytosol)
   Genes: scaffold1_size448814_217 or scaffold3_size318724_99 or scaffold4_size319973_3